One subsystem of Escherichia_coli_O85:H1_strain_03-3638_SEED_model (emmamglass/reconstructor), a genome-scale metabolic model of Escherichia coli O85:H1: 5 reactions and 4 genes.
The model file names no subsystems; reactions are grouped by the subsystem or pathway that their identifiers have in BiGG, VMH, KEGG or MetaCyc, so a group may be only a fragment of its pathway.

reaction | equation | compartment | EC | gene rule | PMID
rxn07875 | H2O + NAD + Geranial ⇌ NADH + 2 H+ + Geranic acid | cytosol_0 | 1.2.1.-, 1.2.1.86 | fig|2848143.3.peg.3298 | -
3 hydroxy 3 4 methylpent 3 en 1 ylglutaryl CoA acetate lyase 7 methyl 3 oxooct 6 enoyl CoA forming | 3-Hydroxy-3-(4-methylpent-3-en-1-yl)glutaryl-CoA ⇌ Acetate + 7-Methyl-3-oxo-6-octenoyl-CoA | cytosol_0 | 4.1.3.26, 4.1.3.4 | fig|2848143.3.peg.3517 | -
rxn07876 | H2O + NAD + (R)-(+)-Citronellal ⇌ NADH + 2 H+ + Citronellate | cytosol_0 | 1.2.1.- | fig|2848143.3.peg.3298 | -
rxn07885 | H2O + NAD + (S)-(-)-Citronellal ⇌ NADH + 2 H+ + Citronellate | cytosol_0 | 1.2.1.- | fig|2848143.3.peg.3298 | -
3-hydroxy-5-methylhex-4-enoyl-CoA:NAD+ oxidoreductase | NAD + 3-Hydroxy-5-methylhex-4-enoyl-CoA ⇌ NADH + H+ + 5-Methyl-3-oxo-4-hexenoyl-CoA | cytosol_0 | 1.1.1.35 | fig|2848143.3.peg.4436 or fig|2848143.3.peg.2787 | -

Subsystem: Geraniol degradation